Valine, leucine, and isoleucine metabolism in an organism or community that the file does not name
Subsystem of E. coli iJR904 (bioasp/meneco-pp), a genome-scale metabolic model of an organism or community that the file does not name. It holds 14 reactions.
The model file names no subsystems; reactions are grouped by the subsystem or pathway that their identifiers have in BiGG, VMH, KEGG or MetaCyc, so a group may be only a fragment of its pathway.

1. Acetolactate synthase (ACLS), EC 2.2.1.6
   H+ + 2 Pyruvate => CO2 + (S)-2-Acetolactate  (cytosol)

2. Ketol-acid reductoisomerase (2,3-dihydroxy-3-methylbutanoate) (KARA1), EC 1.1.1.383, 1.1.1.86
   (R)-2,3-Dihydroxy-3-methylbutanoate + NADP+ <=> H+ + NADPH + (S)-2-Acetolactate  (cytosol)

3. Dihydroxy-acid dehydratase (2,3-dihydroxy-3-methylbutanoate) (DHAD1), EC 4.2.1.9
   (R)-2,3-Dihydroxy-3-methylbutanoate => H2O + 3-Methyl-2-oxobutanoate  (cytosol)

4. 2-isopropylmalate synthase (IPPS), EC 2.3.3.13
   3-Methyl-2-oxobutanoate + Acetyl-CoA + H2O => H+ + 3-Carboxy-3-hydroxy-4-methylpentanoate + CoA  (cytosol)

5. 2-isopropylmalate hydratase (IPPMIb), EC 4.2.1.33
   2-Isopropylmaleate + H2O <=> 3-Carboxy-3-hydroxy-4-methylpentanoate  (cytosol)

6. Valine transaminase (VALTA), EC 2.6.1.42, 2.6.1.6
   2-Oxoglutarate + val-L <=> glu-L + 3-Methyl-2-oxobutanoate  (cytosol)

7. Isoleucine transaminase (ILETA), EC 2.6.1.42
   2-Oxoglutarate + ile-L <=> glu-L + (S)-3-Methyl-2-oxopentanoate  (cytosol)

8. Leucine transaminase (irreversible) (LEUTAi), EC 2.6.1.42, 2.6.1.6, 2.6.1.67
   4-Methyl-2-oxopentanoate + glu-L => leu-L + 2-Oxoglutarate  (cytosol)

9. 3-isopropylmalate dehydrogenase (IPMD), EC 1.1.1.85
   3-Carboxy-2-hydroxy-4-methylpentanoate + NAD+ => H+ + 3-Carboxy-4-methyl-2-oxopentanoate + NADH  (cytosol)

10. 2-Oxo-4-methyl-3-carboxypentanoate decarboxylation (OMCDC), EC 1.1.1.85
   3-Carboxy-4-methyl-2-oxopentanoate + H+ => CO2 + 4-Methyl-2-oxopentanoate  (cytosol)

11. L-threonine deaminase (THRD_L), EC 4.3.1.19
   thr-L => Ammonium + 2-Oxobutanoate  (cytosol)

12. 2-aceto-2-hydroxybutanoate synthase (ACHBS), EC 2.2.1.6
   2-Oxobutanoate + H+ + Pyruvate => CO2 + (S)-2-Aceto-2-hydroxybutanoate  (cytosol)

13. Ketol-acid reductoisomerase (2-Acetolactate) (KARA2), EC 1.1.1.86
   (S)-2-Aceto-2-hydroxybutanoate + H+ + NADPH <=> NADP+ + (R)-2,3-Dihydroxy-3-methylpentanoate  (cytosol)

14. Dihydroxy-acid dehydratase (2,3-dihydroxy-3-methylpentanoate) (DHAD2), EC 4.2.1.9
   (R)-2,3-Dihydroxy-3-methylpentanoate => H2O + (S)-3-Methyl-2-oxopentanoate  (cytosol)